Pathway: Sphingolipid metabolism - Burkholderia mallei 2002734299
KEGG pathway bmab00600
Organism: Burkholderia mallei 2002734299 (Prokaryotes > Bacteria > Betaproteobacteria > Burkholderia)
Projected from a reference pathway through KEGG orthologs, so not all of it need apply to this organism.
Class: Metabolism > Lipid metabolism

Reactions
  N-Acylsphingosine => Glucosylceramide. UDP-glucose + N-Acylsphingosine <=> UDP + Glucosylceramide (R01497, EC 2.4.1.80). Catalysed by ceramide glucosyltransferase: BM45_1006, BM45_284.
  Gangliotriaosylceramide-II3 sulfate => Lactosylceramide sulfate. Gangliotriaosylceramide-II3 sulfate + H2O <=> Lactosylceramide sulfate + N-Acetyl-D-galactosamine (R12963, EC 3.2.1.52). Catalysed by hexosaminidase: BM45_2819.
  Globoside => alpha-D-Galactosyl-(1->4)-beta-D-galactosyl-(1->4)-beta-D-glucosyl-(1<->1)-ceramide. alpha-D-Galactosyl-(1->4)-beta-D-galactosyl-(1->4)-beta-D-glucosyl-(1<->1)-ceramide + N-Acetyl-D-galactosamine <=> Globoside + H2O (R04184, EC 3.2.1.52). Catalysed by hexosaminidase: BM45_2819.
  N-Acetyl-D-galactosaminyl-(N-acetylneuraminyl)-D-galactosyl-D-glucosylceramide => GM3. N-Acetyl-D-galactosaminyl-(N-acetylneuraminyl)-D-galactosyl-D-glucosylceramide + H2O <=> GM3 + N-Acetyl-D-galactosamine (R04586, EC 3.2.1.52). Catalysed by hexosaminidase: BM45_2819.
  GA2 => Lactosylceramide. GA2 + H2O <=> Lactosylceramide + N-Acetyl-D-galactosamine (R03492, EC 3.2.1.52). Catalysed by hexosaminidase: BM45_2819.

Compounds on the reference map, across all species
L-Serine; Palmitoyl-CoA; N-Acylsphingosine; Sphingosine; Ethanolamine phosphate; Sphingomyelin; Sphinganine; Sphinganine 1-phosphate; Glucosylceramide; Lactosylceramide; Psychosine; Galactosylceramide; 3-Dehydrosphinganine; Ceramide 1-phosphate; D-Glucosylsphingosine; Globoside; Lactosylceramide sulfate; Sphingosyl-phosphocholine; GM3; alpha-D-Galactosyl-(1->4)-beta-D-galactosyl-(1->4)-beta-D-glucosyl-(1<->1)-ceramide; N-Acetyl-D-galactosaminyl-(N-acetylneuraminyl)-D-galactosyl-D-glucosylceramide; D-Galactosyl-N-acetyl-D-galactosaminyl-(N-acetylneuraminyl)-D-galactosyl-D-glucosylceramide; Ceramide 2-aminoethylphosphonate; Ceramide phosphoethanolamine; Sphingosine 1-phosphate; Sulfatide; Digalactosylceramide; Digalactosylceramide sulfate; GM4; GA2; GA1; Dihydroceramide; Phytosphingosine; Phytoceramide; Gangliotriaosylceramide-II3 sulfate

Related pathways
  Glycine, serine and threonine metabolism
